A KEGG organism pathway
Organism: Arthrobacter sp. YC-RL1 (Prokaryotes > Bacteria > Actinomycetota > Arthrobacter)
Projected from a reference pathway through KEGG orthologs, so not all of it need apply to this organism.

Reactions:
  2-Oxo-3-hydroxy-4-phosphobutanoate <=> O-Phospho-4-hydroxy-L-threonine. O-Phospho-4-hydroxy-L-threonine + 2-Oxoglutarate <=> 2-Oxo-3-hydroxy-4-phosphobutanoate + L-Glutamate (R05085, EC 2.6.1.52). Catalysed by phosphoserine aminotransferase: ATC04_15275.
  Pyridoxine phosphate => Pyridoxal phosphate. Pyridoxine phosphate + Oxygen <=> Hydrogen peroxide + Pyridoxal phosphate (R00278, EC 1.4.3.5). Catalysed by pyridoxamine 5'-phosphate oxidase: ATC04_06640.
  D-Ribose 5-phosphate + D-Glyceraldehyde 3-phosphate + L-Glutamine => Pyridoxal phosphate. D-Ribose 5-phosphate + D-Glyceraldehyde 3-phosphate + L-Glutamine <=> Pyridoxal phosphate + L-Glutamate + 3 H2O + Orthophosphate (R10089, EC 4.3.3.6). Catalysed by pyridoxal 5'-phosphate synthase pdxS subunit: ATC04_09075; pyridoxal 5'-phosphate synthase pdxT subunit: ATC04_09105.
  O-Phospho-4-hydroxy-L-threonine => 4-Hydroxy-L-threonine. O-Phospho-4-hydroxy-L-threonine + H2O <=> 4-Hydroxy-L-threonine + Orthophosphate (R05086, EC 4.2.3.1). Catalysed by threonine synthase: ATC04_11850.
  Pyridoxal => Pyridoxal phosphate. ATP + Pyridoxal <=> ADP + Pyridoxal phosphate (R00174, EC 2.7.1.35). Catalysed by pyridoxine kinase: ATC04_00840, ATC04_16240.
  Pyridoxine <=> Pyridoxal. Pyridoxine + Oxygen <=> Pyridoxal + Hydrogen peroxide (R01711, EC 1.4.3.5). Catalysed by pyridoxamine 5'-phosphate oxidase: ATC04_06640.
  Pyridoxine => Pyridoxine phosphate. ATP + Pyridoxine <=> ADP + Pyridoxine phosphate (R01909, EC 2.7.1.35). Catalysed by pyridoxine kinase: ATC04_00840, ATC04_16240.
  Pyridoxamine phosphate => Pyridoxal phosphate. Pyridoxamine phosphate + H2O + Oxygen <=> Pyridoxal phosphate + Ammonia + Hydrogen peroxide (R00277, EC 1.4.3.5). Catalysed by pyridoxamine 5'-phosphate oxidase: ATC04_06640.
  Pyridoxamine <=> Pyridoxal. Pyridoxamine + H2O + Oxygen <=> Pyridoxal + Ammonia + Hydrogen peroxide (R01710, EC 1.4.3.5). Catalysed by pyridoxamine 5'-phosphate oxidase: ATC04_06640.
  Pyridoxamine => Pyridoxamine phosphate. ATP + Pyridoxamine <=> ADP + Pyridoxamine phosphate (R02493, EC 2.7.1.35). Catalysed by pyridoxine kinase: ATC04_00840, ATC04_16240.

This pathway is Vitamin B6 metabolism - Arthrobacter sp. YC-RL1.
KEGG pathway ary00750
Class: Metabolism > Metabolism of cofactors and vitamins

Modules complete in this genome:
  Pyridoxal phosphate biosynthesis, R5P + glyceraldehyde-3P + glutamine => pyridoxal-P (M00916)
